# De Novo Triacylglycerol Biosynthesis TG(8:0/19:0/a-13:0) (SMP0110185, PW111228)

Organism: Bos taurus
Category: Metabolic

## Description
A triglyceride (TG, triacylglycerol, TAG, or triacylglyceride) is an ester derived from glycerol and three fatty acids. Triglycerides are the main constituents of body fat in humans and other animals, as well as vegetable fat. They are also present in the blood to enable the bidirectional transference of adipose fat and blood glucose from the liver, and are a major component of human skin oils (Wikipedia). De novo biosynthesis of triglycerides is also known as the phosphatidic acid pathway, and it is mainly associated with the liver and adipose tissue. All membrane-localized enzymes are coloured dark green in the image. First, dihydroxyacetone phosphate (or glycerone phosphate) from glycolysis is used by the cytosolic enzyme glycerol-3-phosphate dehydrogenase [NAD(+)] to synthesize sn-glycerol 3-phosphate. Second, the mitochondrial outer membrane enzyme glycerol-3-phosphate acyltransferase esterifies an acyl-group to the sn-1 position of sn-glycerol 3-phosphate to form 1-acyl-sn-glycerol 3-phosphate (lysophosphatidic acid or LPA). The next three steps are localized to the endoplasmic reticulum membrane. The enzyme 1-acyl-sn-glycerol-3-phosphate acyltransferase converts LPA into phosphatidic acid (1,2-diacyl-sn-glycerol 3-phosphate) by esterifying an acyl-group to the sn-2 position of the glycerol backbone. Next, magnesium-dependent phosphatidate phosphatase catalyzes the conversion of phosphatidic acid into diacylglycerol. Last, the enzyme diacylglycerol O-acyltransferase synthesizes triacylglycerol from diacylglycerol and a fatty acyl-CoA.

## Reactions
1. NADH + Dihydroxyacetone phosphate + Hydrogen Ion => NAD + Glycerol 3-phosphate; catalyst: Glycerol-3-phosphate dehydrogenase [NAD(+)], cytoplasmic (GPD1)
2. Octanoyl-CoA + Glycerol 3-phosphate => Coenzyme A + LPA(8:0/0:0); catalyst: Dihydroxyacetone phosphate acyltransferase (GNPAT)
3. Transport: LPA(8:0/0:0) [Mitochondrial Outer Membrane] => LPA(8:0/0:0) [Endoplasmic Reticulum Membrane]
4. LPA(8:0/0:0) + Nonadecanoyl-CoA => Coenzyme A + PA(8:0/19:0); catalyst: 1-acyl-sn-glycerol-3-phosphate acyltransferase alpha (AGPAT1)
5. Water + PA(8:0/19:0) => DG(8:0/19:0/0:0) + Phosphate; catalyst: Lipin 1 (LPIN1)
6. Anteisotridecanoyl-CoA + DG(8:0/19:0/0:0) => Coenzyme A + TG(8:0/19:0/a-13:0); catalyst: Diacylglycerol O-acyltransferase 1 (DGAT1)

## Linked pathways
Glycolysis via Dihydroxyacetone phosphate

## Proteins
Glycerol-3-phosphate dehydrogenase [NAD(+)], cytoplasmic (GPD1, Q5EA88); Dihydroxyacetone phosphate acyltransferase (GNPAT, A4IF87); Lipin 1 (LPIN1, E1BPE8); Diacylglycerol O-acyltransferase 1 (DGAT1, Q8MK44); 1-acyl-sn-glycerol-3-phosphate acyltransferase alpha (AGPAT1, Q95JH2)

## Metabolites
Anteisotridecanoyl-CoA; Coenzyme A; DG(8:0/19:0/0:0); Dihydroxyacetone phosphate; Glycerol 3-phosphate; Hydrogen Ion; LPA(8:0/0:0); NAD; NADH; Nonadecanoyl-CoA; Octanoyl-CoA; PA(8:0/19:0); Phosphate; TG(8:0/19:0/a-13:0); Water